halo_metacycmodel_80 (Halo-GEM): L-histidine degradation I
Organism: an organism that the file does not name
3 reactions and 3 genes.

reaction | equation | compartment | EC | gene rule | PMID
HISTIDINE-AMMONIA-LYASE-RXN: histidase | L-histidine => ammonium + urocanate | system | 4.3.1.3 | g0497 | -
UROCANATE-HYDRATASE-RXN: urocanase | urocanate + H2O => 4-imidazolone-5-propanoate | system | 4.2.1.49 | g0496 | -
IMIDAZOLONEPROPIONASE-RXN: imidazolone-5-propionate hydrolase;imidazole propionase;imidazolonepropionase | 4-imidazolone-5-propanoate + H2O => N-formimino-L-glutamate | system | 3.5.2.7 | g0494 | 16990261

Genes: g0494, g0497, g0496